BiGGr 562_50214: Murein Recycling
Organism: Escherichia coli (genome 562.50214)
5 reactions and 5 genes.
The model file names no subsystems; reactions are grouped by the subsystem or pathway that their identifiers have in BiGG, VMH, KEGG or MetaCyc, so a group may be only a fragment of its pathway.

reaction | equation | compartment | EC | gene rule | PMID
N-acetylglucosamine kinase | N-acetyl-D-glucosamine + ATP(4-) => N-acetyl-D-glucosamine 6-phosphate(2-) + ADP(3-) + hydron | cytosol | 2.7.1.59 | JFBCMFDJ_03555 | -
L-alanyl-gamma-glutamate epimerase | L-alanyl-D-glutamate(1-) <=> L-alanyl-L-glutamate(1-) | cytosol | 5.1.1.20 | JFBCMFDJ_03362 | -
L-alanyl-gamma-L-glutamate peptidase | L-alanyl-L-glutamate(1-) + water => L-alanine + L-glutamate(1-) | cytosol | 3.4.13.18 | JFBCMFDJ_04448 | -
1,6-anhydrous-N-Acetylmuramate kinase | 1,6-anhydro-N-acetyl-beta-muramate + ATP(4-) + water => N-acetyl-beta-muramate 6-phosphate + ADP(3-) + hydron | cytosol | - | JFBCMFDJ_02973 | -
D-alanine-D-alanine dipeptidase | D-alanyl-D-alanine zwitterion + water => 2 D-alanine | cytosol | 3.4.13.22 | JFBCMFDJ_03158 | -

Genes: JFBCMFDJ_03555, JFBCMFDJ_03362, JFBCMFDJ_04448, JFBCMFDJ_02973, JFBCMFDJ_03158